model_updatedBiggDatabase (BioSystemsUM/bit-analysis): Reactions with no subsystem (part 4 of 6)
Organism: an organism or community that the file does not name
845 reactions and 540 genes.

- accoa c Acetyl-CoA + ddcacoa c Dodecanoyl-CoA (n-C12:0CoA) <=> 3otdcoa c 3-Oxotetradecanoyl-CoA + coa c Coenzyme A in the cytosol. accoa c+ddcacoa c⇌3otdcoa c+coa c (EC 2.3.1.9, 2.3.1.16), encoded by NP_217306 or NP_218073 or NP_218063 or NP_215374 or NP_215839 or NP_214757 or NP_215590.
- h c H+ + nadh c Nicotinamide adenine dinucleotide - reduced + 3otdcoa c 3-Oxotetradecanoyl-CoA <=> nad c Nicotinamide adenine dinucleotide + 3htdcoa c (S)-3-Hydroxytetradecanoyl-CoA in the cytosol. 3otdcoa c+h c+nadh c⇌3htdcoa c+nad c (EC 1.1.1.211, 1.1.1.35), encoded by NP_214982 or YP_177829.
- 3htdcoa c (S)-3-Hydroxytetradecanoyl-CoA <=> td2coa c Trans-Tetradec-2-enoyl-CoA + h2o c H2O H2O in the cytosol. 3htdcoa c⇌h2o c+td2coa c (EC 4.2.1.17, 4.2.1.74), encoded by NP_215988 or NP_215420 or NP_215486 or NP_218033 or NP_215187 or NP_217347 or NP_214736 or NP_217555 or NP_218291 or NP_217195 or NP_214970 or NP_217002 or NP_215586 or NP_215658 or NP_215657 or NP_215062 or YP_177745 or NP_218067.
- histd c L-Histidinol + nad c Nicotinamide adenine dinucleotide => 2 h c H+ + nadh c Nicotinamide adenine dinucleotide - reduced + histdnl c L-Histidinal in the cytosol. histd c+nad c→2.0h c+nadh c+histdnl c, encoded by NP_216115.
- 34dhmald c 3,4-Dihydroxymandelaldehyde + h c H+ + nadh c Nicotinamide adenine dinucleotide - reduced <=> nad c Nicotinamide adenine dinucleotide + 34dhoxpeg c 3,4-Dihydroxyphenylethyleneglycol in the cytosol. h c+nadh c+34dhmald c⇌nad c+34dhoxpeg c (EC 1.1.1.1), encoded by YP_177754 or NP_216775 or YP_177699 or NP_217602.
- n4abutn c N4 Acetylaminobutanal C6H11NO2 + nad c Nicotinamide adenine dinucleotide + h2o c H2O H2O => 2 h c H+ + nadh c Nicotinamide adenine dinucleotide - reduced + 4aabutn c 4 Acetamidobutanoate C6H10NO3 in the cytosol. h2o c+nad c+n4abutn c→2.0h c+nadh c+4aabutn c (EC 1.2.1.3), encoded by NP_215267 or YP_177953 or NP_214972 or NP_214737 or NP_215282 or NP_214748 or NP_214661.
- h c H+ + fdxr 42 c Ferredoxin (reduced form 4:2) + 2mecdp c 2-C-methyl-D-erythritol 2,4-cyclodiphosphate => fdxo 42 c Ferredoxin (oxidized form 4:2) + h2mb4p c 1-hydroxy-2-methyl-2-(E)-butenyl 4-diphosphate + h2o c H2O H2O in the cytosol. 2mecdp c+h c+fdxr 42 c→h2mb4p c+h2o c+fdxo 42 c, encoded by NP_217384.
- h c H+ + nadh c Nicotinamide adenine dinucleotide - reduced + h2mb4p c 1-hydroxy-2-methyl-2-(E)-butenyl 4-diphosphate => nad c Nicotinamide adenine dinucleotide + dmpp c Dimethylallyl diphosphate + h2o c H2O H2O in the cytosol. h c+h2mb4p c+nadh c→dmpp c+h2o c+nad c (EC 1.17.1.2), encoded by YP_177967 or YP_177788.
- dmpp c Dimethylallyl diphosphate + ipdp c Isopentenyl diphosphate => grdp c Geranyl diphosphate + ppi c Diphosphate in the cytosol. dmpp c+ipdp c→grdp c+ppi c (EC 2.5.1.1), encoded by NP_215504 or NP_217900 or NP_215076 or YP_177970.
- grdp c Geranyl diphosphate + 7 ipdp c Isopentenyl diphosphate => npdp c All-trans-Nonaprenyl diphosphate + 7 ppi c Diphosphate in the cytosol. grdp c+7.0ipdp c→7.0ppi c+npdp c, encoded by NP_215504 or NP_215076.
- gcald c Glycolaldehyde + nad c Nicotinamide adenine dinucleotide + h2o c H2O H2O => 2 h c H+ + nadh c Nicotinamide adenine dinucleotide - reduced + glyclt c Glycolate C2H3O3 in the cytosol. gcald c+h2o c+nad c→glyclt c+2.0h c+nadh c (EC 1.2.1.21), encoded by NP_215267 or YP_177953 or NP_214972 or NP_214737 or NP_215282 or NP_214748 or NP_214661.
- h c H+ + ps180 c Phosphatidylserine (dioctadecanoyl, n-C18:0) => co2 c CO2 CO2 + pe180 c Phosphatidylethanolamine (dioctadecanoyl, n-C18:0) in the cytosol. h c+ps180 c→co2 c+pe180 c (EC 4.1.1.65), encoded by NP_214951.
- h c H+ + nadh c Nicotinamide adenine dinucleotide - reduced + hpyr c Hydroxypyruvate => glyc R c (R)-Glycerate + nad c Nicotinamide adenine dinucleotide in the cytosol. h c+hpyr c+nadh c→glyc R c+nad c (EC 1.1.1.81, 1.1.1.29, 1.1.1.26), encoded by NP_215242 or YP_177916.
- nad c Nicotinamide adenine dinucleotide + h2o c H2O H2O => ncam c Nicotinamide + h c H+ + adprib c ADPribose C15H21N5O14P2 in the cytosol. h2o c+nad c→adprib c+h c+ncam c (EC 3.2.2.6, 3.2.2.5), no gene assigned.
- adprib c ADPribose C15H21N5O14P2 + h2o c H2O H2O => amp c AMP C10H12N5O7P + r5p c Alpha-D-Ribose 5-phosphate + 2 h c H+ in the cytosol. adprib c+h2o c→amp c+2.0h c+r5p c (EC 3.6.1.13), encoded by NP_216216 or NP_215676.
- h c H+ + nadph c Nicotinamide adenine dinucleotide phosphate - reduced + toctd2eACP c Trans-octadec-2-enoyl-[acyl-carrier protein] => nadp c Nicotinamide adenine dinucleotide phosphate + ocdcaACP c Octadecanoyl-ACP (n-C18:0ACP) in the cytosol. h c+nadph c+toctd2eACP c→nadp c+ocdcaACP c (EC 1.3.1.10), encoded by NP_217373 or NP_215999 or NP_216444 or NP_218047 or NP_215201 or NP_218066 or NP_215283 or NP_216000.
- h c H+ + nadh c Nicotinamide adenine dinucleotide - reduced + lald L c L-Lactaldehyde <=> 12ppd S c (S)-Propane-1,2-diol + nad c Nicotinamide adenine dinucleotide in the cytosol. h c+lald L c+nadh c⇌12ppd S c+nad c (EC 1.1.1.77), encoded by NP_215267 or YP_177953 or NP_214972 or NP_214737 or NP_215282 or NP_214748 or NP_214661.
- nad c Nicotinamide adenine dinucleotide + air c 5-amino-1-(5-phospho-D-ribosyl)imidazole + h2o c H2O H2O => 2 for c Formate + 3 h c H+ + nadh c Nicotinamide adenine dinucleotide - reduced + 4ampm c 4-Amino-2-methyl-5-phosphomethylpyrimidine in the cytosol. air c+h2o c+nad c→4ampm c+2.0for c+3.0h c+nadh c, encoded by NP_214937.
- 2 h c H+ + prpp c 5-Phospho-alpha-D-ribose 1-diphosphate + quln c Quinolinate => nicrnt c Nicotinate D-ribonucleotide + co2 c CO2 CO2 + ppi c Diphosphate in the cytosol. 2.0h c+prpp c+quln c→co2 c+nicrnt c+ppi c (EC 2.4.2.19), encoded by NP_216112.
- ocACP c Octanoyl-ACP (n-C8:0ACP) + h c H+ => ACP c Acyl carrier protein + octapb c Octanoate (protein bound) in the cytosol. h c+ocACP c→ACP c+octapb c, encoded by NP_216734.
- 2 fdxrd c Reduced ferredoxin + 2 amet c S-Adenosyl-L-methionine + 2 cys L c L-Cysteine + octapb c Octanoate (protein bound) => 2 fdxox c Oxidized ferredoxin + 2 met L c L-Methionine + 2 ala L c L-Alanine + 2 dad 5 c 5'-Deoxyadenosine + lipopb c Lipoate (protein bound) in the cytosol. 2.0amet c+2.0cys L c+octapb c+2.0fdxrd c→2.0ala L c+2.0dad 5 c+lipopb c+2.0met L c+2.0fdxox c, no gene assigned.
- met L c L-Methionine + atp c ATP C10H12N5O13P3 + trnamet c TRNA(Met) => amp c AMP C10H12N5O7P + ppi c Diphosphate + mettrna c L-Methionyl-tRNA (Met) in the cytosol. atp c+met L c+trnamet c→amp c+mettrna c+ppi c (EC 6.1.1.10), encoded by NP_215523.
- mettrna c L-Methionyl-tRNA (Met) + 10fthf c 10-Formyltetrahydrofolate => h c H+ + thf c 5,6,7,8-Tetrahydrofolate + fmettrna c N-Formylmethionyl-tRNA in the cytosol. 10fthf c+mettrna c→fmettrna c+h c+thf c (EC 2.1.2.9), encoded by NP_215922.
- 4 h c H+ [cytosol] + co2 c CO2 CO2 [cytosol] + 2 fdxrd c Reduced ferredoxin [cytosol] + h2o c H2O H2O [cytosol] + pq um Plastoquinone [thylakoid membrane] => 2 fdxox c Oxidized ferredoxin [cytosol] + 3 h u H+ [thylakoid] + pqh2 um Plastoquinol [thylakoid membrane] + hco3 c Bicarbonate [cytosol]. co2 c+4.0h c+h2o c+2.0fdxrd c+pq um→hco3 c+2.0fdxox c+3.0h u+pqh2 um, no gene assigned.
- 2 atp c ATP C10H12N5O13P3 + h2o c H2O H2O + hco3 c Bicarbonate + gln L c L-Glutamine => pi c Phosphate + 2 adp c ADP C10H12N5O10P2 + 2 h c H+ + glu L c L-Glutamate + cbp c Carbamoyl phosphate in the cytosol. 2.0atp c+gln L c+h2o c+hco3 c→2.0adp c+cbp c+glu L c+2.0h c+pi c (EC 6.3.5.5), encoded by NP_215899 and YP_177804.
- asp L c L-Aspartate + cbp c Carbamoyl phosphate => pi c Phosphate + h c H+ + cbasp c N-Carbamoyl-L-aspartate in the cytosol. asp L c+cbp c→cbasp c+h c+pi c (EC 2.1.3.2), encoded by NP_215897 and NP_215896.
- h c H+ + idp c IDP C10H11N4O11P2 + pep c Phosphoenolpyruvate => pyr c Pyruvate + itp c ITP C10H11N4O14P3 in the cytosol. h c+idp c+pep c→itp c+pyr c (EC 2.7.1.40), encoded by NP_216133.
- idp c IDP C10H11N4O11P2 + atp c ATP C10H12N5O13P3 <=> adp c ADP C10H12N5O10P2 + itp c ITP C10H11N4O14P3 in the cytosol. atp c+idp c⇌adp c+itp c (EC 2.7.4.6), encoded by NP_216961.
- amp c AMP C10H12N5O7P + itp c ITP C10H11N4O14P3 <=> adp c ADP C10H12N5O10P2 + idp c IDP C10H11N4O11P2 in the cytosol. amp c+itp c⇌adp c+idp c, encoded by NP_215247.
- pyr c Pyruvate + 2ahethmpp_c_2-(alpha-Hydroxyethyl)thiamine diphosphate => thmpp c Thiamine diphosphate + alac S c (S)-2-Acetolactate in the cytosol. pyr c+2ahethmpp c→alac S c+thmpp c, encoded by NP_214632 and NP_216336 and YP_177917 and NP_217987 and NP_217518.
- h c H+ + pyr c Pyruvate + thmpp c Thiamine diphosphate => co2 c CO2 CO2 + 2ahethmpp_c_2-(alpha-Hydroxyethyl)thiamine diphosphate in the cytosol. h c+pyr c+thmpp c→co2 c+2ahethmpp c, encoded by NP_214632 and NP_216336 and YP_177917 and NP_217987 and NP_217518.
- 2obut c 2-Oxobutanoate + 2ahethmpp_c_2-(alpha-Hydroxyethyl)thiamine diphosphate => thmpp c Thiamine diphosphate + 2ahbut c (S)-2-Aceto-2-hydroxybutanoate in the cytosol. 2obut c+2ahethmpp c→2ahbut c+thmpp c, encoded by NP_214632 and NP_216336 and YP_177917 and NP_217987 and NP_217518.
- 2ahbut c (S)-2-Aceto-2-hydroxybutanoate => 3hmop c (R)-3-Hydroxy-3-methyl-2-oxopentanoate in the cytosol. 2ahbut c→3hmop c, encoded by NP_217517.
- aspsa c L-Aspartate 4-semialdehyde + pyr c Pyruvate => h c H+ + 4hthdp c (2S,4S)-4-Hydroxy-2,3,4,5-tetrahydrodipicolinate + h2o c H2O H2O in the cytosol. aspsa c+pyr c→h c+h2o c+4hthdp c, encoded by NP_217269.
- h c H+ + nadph c Nicotinamide adenine dinucleotide phosphate - reduced + 4hthdp c (2S,4S)-4-Hydroxy-2,3,4,5-tetrahydrodipicolinate => thdp c 2,3,4,5-Tetrahydrodipicolinate + nadp c Nicotinamide adenine dinucleotide phosphate + h2o c H2O H2O in the cytosol. h c+nadph c+4hthdp c→h2o c+nadp c+thdp c, encoded by NP_217289.
- h c H+ + nadh c Nicotinamide adenine dinucleotide - reduced + t3c5ddeceACP c Trans-3-cis-5-dodecenoyl-[acyl-carrier protein] => nad c Nicotinamide adenine dinucleotide + cddec5eACP c Cis-dodec-5-enoyl-[acyl-carrier protein] (n-C12:1) in the cytosol. h c+nadh c+t3c5ddeceACP c→cddec5eACP c+nad c (EC 1.3.1.9), encoded by NP_218047 or NP_215283 or NP_216000.
- e3mmal c D-erythro-3-Methylmalate + nad c Nicotinamide adenine dinucleotide => nadh c Nicotinamide adenine dinucleotide - reduced + co2 c CO2 CO2 + 2obut c 2-Oxobutanoate in the cytosol. nad c+e3mmal c→2obut c+co2 c+nadh c, encoded by NP_217511.
- h c H+ + 2obut c 2-Oxobutanoate + pyr c Pyruvate => co2 c CO2 CO2 + 2ahbut c (S)-2-Aceto-2-hydroxybutanoate in the cytosol. 2obut c+h c+pyr c→2ahbut c+co2 c (EC 2.2.1.6), encoded by NP_214632 and NP_216336 and NP_215368 and YP_177917 and NP_217987 and NP_217518.
- 2obut c 2-Oxobutanoate + nad c Nicotinamide adenine dinucleotide + coa c Coenzyme A => nadh c Nicotinamide adenine dinucleotide - reduced + co2 c CO2 CO2 + ppcoa c Propanoyl-CoA in the cytosol. 2obut c+coa c+nad c→co2 c+nadh c+ppcoa c, encoded by NP_217012 and NP_217011 and NP_217013 and NP_217229 and NP_217820 and YP_177756 and YP_177910 and NP_214976.
- h c H+ + nadh c Nicotinamide adenine dinucleotide - reduced + toct2eACP c Trans-Oct-2-enoyl-[acyl-carrier protein] => ocACP c Octanoyl-ACP (n-C8:0ACP) + nad c Nicotinamide adenine dinucleotide in the cytosol. h c+nadh c+toct2eACP c→nad c+ocACP c, encoded by NP_218047 or NP_215283 or NP_216000.
- dhlam_c_Dihydrolipoamide C8H17NOS2 + nad c Nicotinamide adenine dinucleotide => h c H+ + nadh c Nicotinamide adenine dinucleotide - reduced + lpam_c_Lipoamide C8H15NOS2 in the cytosol. nad c+dhlam c→h c+nadh c+lpam c (EC 1.8.1.4), encoded by NP_217229 or NP_217820 or YP_177756 or YP_177910 or NP_214976.
- h c H+ + nadph c Nicotinamide adenine dinucleotide phosphate - reduced + pchlld exc c Excited protochlorophyllide => nadp c Nicotinamide adenine dinucleotide phosphate + chlld c Chlorophyllide a in the cytosol. h c+nadph c+pchlld exc c→nadp c+chlld c, encoded by NP_214817 or NP_214953 or NP_216779 or NP_214582.
- h c H+ + nadph c Nicotinamide adenine dinucleotide phosphate - reduced + neuspn c Neurosporene + o2 c O2 O2 => nadp c Nicotinamide adenine dinucleotide phosphate + lycop c Lycopene + 2 h2o c H2O H2O in the cytosol. h c+nadph c+o2 c+neuspn c→2.0h2o c+nadp c+lycop c, no gene assigned.
- h c H+ + ps120 c Phosphatidylserine (didodecanoyl, n-C12:0) => co2 c CO2 CO2 + pe120 c Phosphatidylethanolamine (didodecanoyl, n-C12:0) in the cytosol. h c+ps120 c→co2 c+pe120 c (EC 4.1.1.65), encoded by NP_214951.
- h c H+ + pep c Phosphoenolpyruvate + udp c UDP C9H11N2O12P2 => utp c UTP C9H11N2O15P3 + pyr c Pyruvate in the cytosol. h c+pep c+udp c→pyr c+utp c (EC 2.7.1.40), encoded by NP_216133.
- aspsa c L-Aspartate 4-semialdehyde + pyr c Pyruvate => 23dhdp c 2,3-Dihydrodipicolinate + h c H+ + 2 h2o c H2O H2O in the cytosol. aspsa c+pyr c→23dhdp c+h c+2.0h2o c, encoded by NP_217269.
- h c H+ + ps161 c Phosphatidylserine (dihexadec-9-enoyl, n-C16:1) => co2 c CO2 CO2 + pe161 c Phosphatidylethanolamine (dihexadec-9enoyl, n-C16:1) in the cytosol. h c+ps161 c→co2 c+pe161 c (EC 4.1.1.65), encoded by NP_214951.
- h c H+ + nadph c Nicotinamide adenine dinucleotide phosphate - reduced + dtdprham c DTDP-4-dehydro-beta-L-rhamnose => nadp c Nicotinamide adenine dinucleotide phosphate + dtdprmn c DTDP-L-rhamnose in the cytosol. h c+nadph c+dtdprham c→dtdprmn c+nadp c, encoded by NP_217783.
- h c H+ + malACP c Malonyl-[acyl-carrier protein] + gmeACP c Glutaryl-[acyl-carrier protein] methyl ester => co2 c CO2 CO2 + ACP c Acyl carrier protein + opmeACP c 3-Oxo-pimeloyl-[acyl-carrier protein] methyl ester in the cytosol. gmeACP c+h c+malACP c→ACP c+co2 c+opmeACP c, encoded by NP_216761 or NP_216762 or NP_216898 or NP_215696 or NP_217463.
- h c H+ + nadph c Nicotinamide adenine dinucleotide phosphate - reduced + t3c9palmeACP c Trans-3-cis-9-palmitoleoyl-[acyl-carrier protein] => hdeACP c Cis-hexadec-9-enoyl-[acyl-carrier protein] (n-C16:1) + nadp c Nicotinamide adenine dinucleotide phosphate in the cytosol. h c+nadph c+t3c9palmeACP c→hdeACP c+nadp c (EC 1.3.1.10), encoded by NP_217373 or NP_215999 or NP_216444 or NP_218047 or NP_215201 or NP_215283 or NP_216000.
- h c H+ + nadh c Nicotinamide adenine dinucleotide - reduced + glyald c D-Glyceraldehyde <=> glyc c Glycerol + nad c Nicotinamide adenine dinucleotide in the cytosol. glyald c+h c+nadh c⇌glyc c+nad c (EC 1.1.1.72, 1.1.1.21), encoded by YP_177754 or NP_216775 or YP_177699 or NP_217602.
- 4hbald c 4-Hydroxybenzaldehyde + nad c Nicotinamide adenine dinucleotide + h2o c H2O H2O <=> 2 h c H+ + nadh c Nicotinamide adenine dinucleotide - reduced + 4hbz c 4-Hydroxybenzoate in the cytosol. h2o c+nad c+4hbald c⇌4hbz c+2.0h c+nadh c (EC 1.2.1.64, 1.2.1.28), encoded by NP_215267 or YP_177953 or NP_214972 or NP_215703 or NP_214737 or NP_215282 or NP_214748 or NP_216247 or NP_217374.
- h c H+ + nadph c Nicotinamide adenine dinucleotide phosphate - reduced + but2eACP c But-2-enoyl-[acyl-carrier protein] => nadp c Nicotinamide adenine dinucleotide phosphate + butACP c Butyryl-ACP (n-C4:0ACP) in the cytosol. but2eACP c+h c+nadph c→butACP c+nadp c (EC 2.3.1.86), encoded by NP_217373 or NP_215999 or NP_216444 or NP_218047 or NP_215201 or NP_218066 or NP_215283 or NP_216000.
- h c H+ + malACP c Malonyl-[acyl-carrier protein] + cdec3eACP c Cis-dec-3-enoyl-[acyl-carrier protein] (n-C10:1) => co2 c CO2 CO2 + ACP c Acyl carrier protein + 3ocddec5eACP c 3-oxo-cis-dodec-5-enoyl-[acyl-carrier protein] in the cytosol. cdec3eACP c+h c+malACP c→3ocddec5eACP c+ACP c+co2 c (EC 2.3.1.41), encoded by NP_216761 or NP_216762 or NP_216898 or NP_215696 or NP_217463 or NP_215047.
- 3opimcoa c 3-Oxopimeloyl-CoA + coa c Coenzyme A <=> accoa c Acetyl-CoA + 5 h c H+ + glutcoa c Glutaryl-CoA mitochondria in the cytosol. coa c+3opimcoa c⇌accoa c+5.0h c+glutcoa c (EC 2.3.1.16), encoded by NP_218073 or NP_218063 or NP_215374 or NP_215839 or NP_214757 or NP_215590.
- accoa c Acetyl-CoA + occoa c Octanoyl-CoA (n-C8:0CoA) <=> 3odcoa c 3-Oxodecanoyl-CoA + coa c Coenzyme A in the cytosol. accoa c+occoa c⇌3odcoa c+coa c (EC 2.3.1.9, 2.3.1.16), encoded by NP_217306 or NP_218073 or NP_218063 or NP_215374 or NP_215839 or NP_214757 or NP_215590.
- accoa c Acetyl-CoA + hxcoa c Hexanoyl-CoA (n-C6:0CoA) <=> 3oocoa c 3-Oxooctanoyl-CoA + coa c Coenzyme A in the cytosol. accoa c+hxcoa c⇌3oocoa c+coa c (EC 2.3.1.9), encoded by NP_217306 or NP_218073 or NP_218063 or NP_215374 or NP_215839 or NP_214757 or NP_215590.
- h c H+ + nadh c Nicotinamide adenine dinucleotide - reduced + 3oocoa c 3-Oxooctanoyl-CoA <=> nad c Nicotinamide adenine dinucleotide + 3hocoa c (S)-3-Hydroxyoctanoyl-CoA in the cytosol. 3oocoa c+h c+nadh c⇌3hocoa c+nad c (EC 1.1.1.211, 1.1.1.35), encoded by NP_214982 or YP_177829.
- 3hocoa c (S)-3-Hydroxyoctanoyl-CoA <=> oc2coa c Trans-Oct-2-enoyl-CoA + h2o c H2O H2O in the cytosol. 3hocoa c⇌h2o c+oc2coa c (EC 4.2.1.17, 4.2.1.74), encoded by NP_215988 or NP_215420 or NP_215486 or NP_218033 or NP_215187 or NP_217347 or NP_214736 or NP_217555 or NP_218291 or NP_217195 or NP_214970 or NP_217002 or NP_215586 or NP_215658 or NP_215657 or NP_215062 or YP_177745 or NP_218067.
- bzalc c Benzyl alcohol + nad c Nicotinamide adenine dinucleotide <=> h c H+ + nadh c Nicotinamide adenine dinucleotide - reduced + bzal c Benzaldehyde in the cytosol. nad c+bzalc c⇌h c+nadh c+bzal c (EC 1.1.1.1, 1.1.1.21, 1.1.1.90), encoded by NP_216411 or NP_218243 or YP_177754 or NP_216775 or NP_216378 or NP_217602 or NP_216046.
- 4 h c H+ + 4 rdxr c Rubredoxin reduced + o2 c O2 O2 => 4 rdxo c Rubredoxin oxidized + 2 h2o c H2O H2O in the cytosol. 4.0h c+o2 c+4.0rdxr c→2.0h2o c+4.0rdxo c, no gene assigned.
- 4 h c H+ + uppg1_c_Uroporphyrinogen I <=> cpppg1 c Coproporphyrinogen I + 4 co2 c CO2 CO2 in the cytosol. 4.0h c+uppg1 c⇌4.0co2 c+cpppg1 c (EC 4.1.1.37), encoded by NP_217194.
- h c H+ + thrp c L-Threonine O-3-phosphate => applp c D-1-Aminopropan-2-ol O-phosphate + co2 c CO2 CO2 in the cytosol. h c+thrp c→co2 c+applp c (EC 4.1.1.81), encoded by YP_177823 or NP_218289 or NP_216747 or NP_215694.
- h c H+ + nadph c Nicotinamide adenine dinucleotide phosphate - reduced + egmeACP c Enoylglutaryl-[acyl-carrier protein] methyl ester => nadp c Nicotinamide adenine dinucleotide phosphate + gmeACP c Glutaryl-[acyl-carrier protein] methyl ester in the cytosol. egmeACP c+h c+nadph c→gmeACP c+nadp c (EC 1.3.1.10), encoded by NP_218047 or NP_218066 or NP_215283 or NP_216000.
- 2 h c H+ + nadh c Nicotinamide adenine dinucleotide - reduced + glx c Glyoxylate + nh3 c Ammonia => gly c Glycine + nad c Nicotinamide adenine dinucleotide + h2o c H2O H2O in the cytosol. glx c+2.0h c+nadh c+nh3 c→gly c+h2o c+nad c, encoded by NP_214669 or NP_217296.
- gly c Glycine + o2 c O2 O2 => h2o2 c Hydrogen peroxide + imgly c Iminoglycine in the cytosol. gly c+o2 c→h2o2 c+imgly c, encoded by NP_214929.
- imgly c Iminoglycine + h2o c H2O H2O => glx c Glyoxylate + nh4 c Ammonium in the cytosol. h2o c+imgly c→glx c+nh4 c, encoded by NP_214929.
- thissh c Thiamine biosynthesis intermediate 5 + dxyl5p c 1-deoxy-D-xylulose 5-phosphate + imgly c Iminoglycine => h c H+ + this c Thiamine biosynthesis intermediate 1 + 2c4mthzep c 2-[(2R,5Z)-2-Carboxy-4-methylthiazol-5(2H)-ylidene]ethyl phosphate + 2 h2o c H2O H2O in the cytosol. dxyl5p c+thissh c+imgly c→h c+2.0h2o c+this c+2c4mthzep c, encoded by NP_214931.
- h c H+ + malACP c Malonyl-[acyl-carrier protein] + tdeACP c Cis-tetradec-7-enoyl-[acyl-carrier protein] (n-C14:1) => 3ocpalm9eACP c 3-oxo-cis-palm-9-eoyl-[acyl-carrier protein] + co2 c CO2 CO2 + ACP c Acyl carrier protein in the cytosol. h c+malACP c+tdeACP c→3ocpalm9eACP c+ACP c+co2 c (EC 2.3.1.41), encoded by NP_216761 or NP_216762 or NP_216898 or NP_215696 or NP_217463 or NP_215047.
- h c H+ + nadph c Nicotinamide adenine dinucleotide phosphate - reduced + 3ocpalm9eACP c 3-oxo-cis-palm-9-eoyl-[acyl-carrier protein] => 3hcpalm9eACP c (R)-3-hydroxy-cis-palm-9-eoyl-[acyl-carrier protein] + nadp c Nicotinamide adenine dinucleotide phosphate in the cytosol. 3ocpalm9eACP c+h c+nadph c→3hcpalm9eACP c+nadp c (EC 1.1.1.100), encoded by NP_215279 or NP_217373 or NP_218019 or NP_215460 or NP_215999 or NP_215442 or NP_218047 or NP_215201 or YP_177905 or NP_215283 or NP_216230 or NP_215660 or NP_214998 or NP_215866 or NP_216457 or NP_216444 or NP_218065 or NP_218076 or NP_218066 or NP_214662 or NP_217266 or NP_216518.
- nad c Nicotinamide adenine dinucleotide + 3hpimcoa c 3-Hydroxypimelyl-CoA <=> h c H+ + nadh c Nicotinamide adenine dinucleotide - reduced + 3opimcoa c 3-Oxopimeloyl-CoA in the cytosol. nad c+3hpimcoa c⇌h c+nadh c+3opimcoa c (EC 1.1.1.35, 1.1.1.259), encoded by NP_214982 or YP_177829.
- h c H+ + nadph c Nicotinamide adenine dinucleotide phosphate - reduced + tpalm2eACP c Trans-Hexadec-2-enoyl-[acyl-carrier protein] => nadp c Nicotinamide adenine dinucleotide phosphate + palmACP c Palmitoyl-ACP (n-C16:0ACP) in the cytosol. h c+nadph c+tpalm2eACP c→nadp c+palmACP c (EC 1.3.1.10), encoded by NP_217373 or NP_215999 or NP_216444 or NP_218047 or NP_215201 or NP_218066 or NP_215283 or NP_216000.
- h c H+ + malACP c Malonyl-[acyl-carrier protein] + palmACP c Palmitoyl-ACP (n-C16:0ACP) => 3ooctdACP c 3-Oxooctadecanoyl-[acyl-carrier protein] + co2 c CO2 CO2 + ACP c Acyl carrier protein in the cytosol. h c+malACP c+palmACP c→3ooctdACP c+ACP c+co2 c (EC 2.3.1.41), encoded by NP_216761 or NP_216762 or NP_216898 or NP_215696 or NP_217463 or NP_215047.
- h c H+ + nadph c Nicotinamide adenine dinucleotide phosphate - reduced + pre6a c Precorrin 6A => pre6b c Precorrin 6B + nadp c Nicotinamide adenine dinucleotide phosphate in the cytosol. h c+nadph c+pre6a c→nadp c+pre6b c (EC 1.3.1.54), encoded by NP_216586.
- pre6b c Precorrin 6B + 2 amet c S-Adenosyl-L-methionine => 2 ahcys c S-Adenosyl-L-homocysteine + 2 h c H+ + co2 c CO2 CO2 + pre8 c Precorrin 8 in the cytosol. 2.0amet c+pre6b c→2.0ahcys c+co2 c+2.0h c+pre8 c (EC 2.1.1.132), encoded by NP_216588.
- h c H+ + nadh c Nicotinamide adenine dinucleotide - reduced + thex2eACP c Trans-Hex-2-enoyl-[acyl-carrier protein] => nad c Nicotinamide adenine dinucleotide + hexACP c Hexanoyl-ACP (n-C6:0ACP) in the cytosol. h c+nadh c+thex2eACP c→hexACP c+nad c, encoded by NP_218047 or NP_215283 or NP_216000.
- nadph c Nicotinamide adenine dinucleotide phosphate - reduced + nad c Nicotinamide adenine dinucleotide => nadh c Nicotinamide adenine dinucleotide - reduced + nadp c Nicotinamide adenine dinucleotide phosphate in the cytosol. nad c+nadph c→nadh c+nadp c (EC 1.6.1.1, 1.6.1.2, 1.6.1.3), encoded by NP_214669 and NP_214671 and NP_214670.
- moadamp c MoaD Protein with bound AMP + iscssh c IscS with bound sulfur + nadh c Nicotinamide adenine dinucleotide - reduced => amp c AMP C10H12N5O7P + iscs c IscS sulfur acceptor protein + nad c Nicotinamide adenine dinucleotide + moadcosh c MoaD Protein with thiocarboxylate in the cytosol. iscssh c+moadamp c+nadh c→amp c+iscs c+moadcosh c+nad c, no gene assigned.
- histd c L-Histidinol + 2 nad c Nicotinamide adenine dinucleotide + h2o c H2O H2O => 3 h c H+ + 2 nadh c Nicotinamide adenine dinucleotide - reduced + his L c L-Histidine in the cytosol. h2o c+histd c+2.0nad c→3.0h c+his L c+2.0nadh c (EC 1.1.1.23), encoded by NP_216115.
- h c H+ + ps141 c Phosphatidylserine (ditetradec-7-enoyl, n-C14:1) => co2 c CO2 CO2 + pe141 c Phosphatidylethanolamine (ditetradec-7-enoyl, n-C14:1) in the cytosol. h c+ps141 c→co2 c+pe141 c, encoded by NP_214951.
- h c H+ + malACP c Malonyl-[acyl-carrier protein] + malcoame c Malonyl-CoA methyl ester => co2 c CO2 CO2 + ogmeACP c 3-Oxo-glutaryl-[acyl-carrier protein] methyl ester + coa c Coenzyme A in the cytosol. h c+malACP c+malcoame c→co2 c+coa c+ogmeACP c, encoded by NP_216761 or NP_216762 or NP_216898 or NP_215696 or NP_215047.
- accoa c Acetyl-CoA + hom L c L-Homoserine <=> achms c O Acetyl L homoserine C6H11NO4 + coa c Coenzyme A in the cytosol. accoa c+hom L c⇌coa c+achms c (EC 2.3.1.31), encoded by NP_217858.
- achms c O Acetyl L homoserine C6H11NO4 + h2s c Hydrogen sulfide => ac c Acetate + h c H+ + hcys L c L-Homocysteine in the cytosol. h2s c+achms c→ac c+h c+hcys L c (EC 2.5.1.49), encoded by NP_214905 or NP_215595 or NP_217857.
- akg c 2-Oxoglutarate + 2 h c H+ + 2 fdxrd c Reduced ferredoxin + gln L c L-Glutamine => 2 fdxox c Oxidized ferredoxin + 2 glu L c L-Glutamate in the cytosol. akg c+gln L c+2.0h c+2.0fdxrd c→2.0glu L c+2.0fdxox c, encoded by NP_218376.
- akg c 2-Oxoglutarate + acorn c N2-Acetyl-L-ornithine <=> glu L c L-Glutamate + acg5sa c N-Acetyl-L-glutamate 5-semialdehyde in the cytosol. acorn c+akg c⇌acg5sa c+glu L c (EC 2.6.1.11), encoded by NP_216171 or NP_216084 or NP_217105 or NP_217807 or NP_217846.
- akg c 2-Oxoglutarate + cys L c L-Cysteine <=> glu L c L-Glutamate + mercppyr c Mercaptopyruvate in the cytosol. akg c+cys L c⇌glu L c+mercppyr c (EC 2.6.1.1, 2.6.1.3), encoded by NP_218082 or NP_214851 or NP_216810 or NP_214589 or NP_215373 or NP_215694.
- akg c 2-Oxoglutarate + trp L c L-Tryptophan <=> indpyr c Indolepyruvate C11H8NO3 + glu L c L-Glutamate in the cytosol. akg c+trp L c⇌glu L c+indpyr c (EC 2.6.1.27), encoded by NP_218082 or NP_214851 or NP_215694.
- akg c 2-Oxoglutarate + sl26da c N-Succinyl-LL-2,6-diaminoheptanedioate <=> glu L c L-Glutamate + sl2a6o c N-Succinyl-2-L-amino-6-oxoheptanedioate in the cytosol. akg c+sl26da c⇌glu L c+sl2a6o c (EC 2.6.1.17), encoded by NP_218082 or NP_214851 or NP_215373 or NP_214589 or NP_215694.
- glu L c L-Glutamate + atp c ATP C10H12N5O13P3 => adp c ADP C10H12N5O10P2 + glu5p c L-Glutamate 5-phosphate in the cytosol. atp c+glu L c→adp c+glu5p c (EC 2.7.2.11), encoded by NP_216955.
- glu5p c L-Glutamate 5-phosphate + h c H+ + nadph c Nicotinamide adenine dinucleotide phosphate - reduced => pi c Phosphate + nadp c Nicotinamide adenine dinucleotide phosphate + glu5sa c L-Glutamate 5-semialdehyde in the cytosol. glu5p c+h c+nadph c→glu5sa c+nadp c+pi c (EC 1.2.1.41), encoded by NP_216943.
- skm5p c Shikimate 5-phosphate + pep c Phosphoenolpyruvate <=> pi c Phosphate + 3psme c 5-O-(1-Carboxyvinyl)-3-phosphoshikimate in the cytosol. pep c+skm5p c⇌3psme c+pi c (EC 2.5.1.19), encoded by NP_217744.
- 3psme c 5-O-(1-Carboxyvinyl)-3-phosphoshikimate => pi c Phosphate + chor c Chorismate in the cytosol. 3psme c→chor c+pi c (EC 4.2.3.5), encoded by NP_217056.
- chor c Chorismate + gln L c L-Glutamine => 4adcho c 4-amino-4-deoxychorismate + glu L c L-Glutamate in the cytosol. chor c+gln L c→4adcho c+glu L c (EC 2.6.1.85), encoded by NP_215521 or NP_216125.
- glu L c L-Glutamate + 2kmb c 2-keto-4-methylthiobutyrate => akg c 2-Oxoglutarate + met L c L-Methionine in the cytosol. glu L c+2kmb c→akg c+met L c (EC 2.6.1.57, 2.6.1.5), encoded by NP_218082 or NP_214851 or NP_215373 or NP_215694.
- glu L c L-Glutamate + udpLa4o c UDP-4-keto-pyranose <=> akg c 2-Oxoglutarate + udpLa4n c Uridine 5''-diphospho-{beta}-4-deoxy-4-amino-L-arabinose in the cytosol. glu L c+udpLa4o c⇌akg c+udpLa4n c (EC 2.6.1.87), encoded by NP_217919.
- akg c 2-Oxoglutarate + 2 h c H+ + fdxr 42 c Ferredoxin (reduced form 4:2) + gln L c L-Glutamine => fdxo 42 c Ferredoxin (oxidized form 4:2) + 2 glu L c L-Glutamate in the cytosol. akg c+gln L c+2.0h c+fdxr 42 c→2.0glu L c+fdxo 42 c, encoded by NP_218376.
- glu L c L-Glutamate + imacp c 3-(Imidazol-4-yl)-2-oxopropyl phosphate => akg c 2-Oxoglutarate + hisp c L-Histidinol phosphate in the cytosol. glu L c+imacp c→akg c+hisp c (EC 2.6.1.9), encoded by YP_177823 or NP_218289.
- akg c 2-Oxoglutarate + nad c Nicotinamide adenine dinucleotide + coa c Coenzyme A => nadh c Nicotinamide adenine dinucleotide - reduced + co2 c CO2 CO2 + succoa c Succinyl-CoA in the cytosol. akg c+coa c+nad c→co2 c+nadh c+succoa c (EC 2.3.1.61, 1.2.4.2, 1.2.1.52, 1.8.1.4), no gene assigned.
- h c H+ + nadh c Nicotinamide adenine dinucleotide - reduced + t3c11vaceACP c Trans-3-cis-11-vacceoyl-[acyl-carrier protein] => octeACP c Cis-octadec-11-enoyl-[acyl-carrier protein] (n-C18:1) + nad c Nicotinamide adenine dinucleotide in the cytosol. h c+nadh c+t3c11vaceACP c→nad c+octeACP c (EC 1.3.1.9), encoded by NP_218047 or NP_215283 or NP_216000.
- id3acald c Indole 3 acetaldehyde C10H9NO + nad c Nicotinamide adenine dinucleotide + h2o c H2O H2O => 2 h c H+ + nadh c Nicotinamide adenine dinucleotide - reduced + ind3ac c Indole 3 acetate C10H8NO2 in the cytosol. h2o c+nad c+id3acald c→2.0h c+nadh c+ind3ac c (EC 1.2.1.3), encoded by NP_215267 or YP_177953 or NP_214972 or NP_214737 or NP_215282 or NP_214748 or NP_214661.
- 8 h c H+ + 6 fdxrd c Reduced ferredoxin + no2 c Nitrite => 6 fdxox c Oxidized ferredoxin + 2 h2o c H2O H2O + nh4 c Ammonium in the cytosol. 8.0h c+no2 c+6.0fdxrd c→2.0h2o c+nh4 c+6.0fdxox c, encoded by NP_216907.
- h c H+ + nadph c Nicotinamide adenine dinucleotide phosphate - reduced + epmeACP c Enoylpimeloyl-[acyl-carrier protein] methyl ester => pmeACP c Pimeloyl-[acyl-carrier protein] methyl ester + nadp c Nicotinamide adenine dinucleotide phosphate in the cytosol. epmeACP c+h c+nadph c→nadp c+pmeACP c (EC 1.3.1.10), encoded by NP_218047 or NP_218066 or NP_215283 or NP_216000.
- pmeACP c Pimeloyl-[acyl-carrier protein] methyl ester + h2o c H2O H2O => pimACP c Pimeloyl-[acyl-carrier protein] + meoh c Methanol in the cytosol. h2o c+pmeACP c→meoh c+pimACP c (EC 3.1.1.85), encoded by NP_215068 or NP_217687.
- h c H+ + 2mecdp c 2-C-methyl-D-erythritol 2,4-cyclodiphosphate + 2 fdxrd c Reduced ferredoxin => 2 fdxox c Oxidized ferredoxin + h2mb4p c 1-hydroxy-2-methyl-2-(E)-butenyl 4-diphosphate + h2o c H2O H2O in the cytosol. 2mecdp c+h c+2.0fdxrd c→h2mb4p c+h2o c+2.0fdxox c, encoded by NP_217384.
- h c H+ + nadph c Nicotinamide adenine dinucleotide phosphate - reduced + pchlld c Protochlorophyllide => nadp c Nicotinamide adenine dinucleotide phosphate + chlld c Chlorophyllide a in the cytosol. h c+nadph c+pchlld c→nadp c+chlld c (EC 1.3.1.33), encoded by NP_214817 or NP_214953 or NP_216779 or NP_214582.
- h c H+ + nadh c Nicotinamide adenine dinucleotide - reduced + 3ohdcoa c 3-Oxohexadecanoyl-CoA <=> 3hhdcoa c (S)-3-Hydroxyhexadecanoyl-CoA + nad c Nicotinamide adenine dinucleotide in the cytosol. 3ohdcoa c+h c+nadh c⇌3hhdcoa c+nad c (EC 1.1.1.211, 1.1.1.35), encoded by NP_214982 or YP_177829.
- 3hhdcoa c (S)-3-Hydroxyhexadecanoyl-CoA <=> h2o c H2O H2O + hdd2coa c Trans-Hexadec-2-enoyl-CoA in the cytosol. 3hhdcoa c⇌h2o c+hdd2coa c (EC 4.2.1.17, 4.2.1.74), encoded by NP_215988 or NP_215420 or NP_215486 or NP_218033 or NP_215187 or NP_217347 or NP_214736 or NP_217555 or NP_218291 or NP_217195 or NP_214970 or NP_217002 or NP_215586 or NP_215658 or NP_215657 or NP_215062 or YP_177745 or NP_218067.
- 3hmp c 3-Hydroxy-2-methylpropanoate + nad c Nicotinamide adenine dinucleotide => h c H+ + nadh c Nicotinamide adenine dinucleotide - reduced + mmtsa c (S)-Methylmalonate semialdehyde in the cytosol. nad c+3hmp c→h c+nadh c+mmtsa c (EC 1.1.1.35), encoded by NP_215265.
- sbzcoa c O-Succinylbenzoyl-CoA + h c H+ => h2o c H2O H2O + 14dhncoa c 1,4-dihydroxy-2-napthoyl-CoA in the cytosol. h c+sbzcoa c→14dhncoa c+h2o c, encoded by NP_214970 or NP_215420 or NP_215586 or NP_215658 or NP_215062 or NP_215486 or NP_215657 or NP_218033 or NP_214736.
- 2 h c H+ + air c 5-amino-1-(5-phospho-D-ribosyl)imidazole => pi c Phosphate + 4ahmmp c 4-Amino-5-hydroxymethyl-2-methylpyrimidine + gcald c Glycolaldehyde in the cytosol. air c+2.0h c→4ahmmp c+gcald c+pi c, encoded by NP_214937.
- dhnpt c Dihydroneopterin <=> 2ahhmp c 2 Amino 4 hydroxy 6 hydroxymethyl 7 8 dihydropteridine C7H9N5O2 + gcald c Glycolaldehyde in the cytosol. dhnpt c⇌gcald c+2ahhmp c, encoded by YP_177996.
- 2ahhmp c 2 Amino 4 hydroxy 6 hydroxymethyl 7 8 dihydropteridine C7H9N5O2 + 4abz c 4-Aminobenzoate => dhpt c Dihydropteroate + h2o c H2O H2O in the cytosol. 4abz c+2ahhmp c→dhpt c+h2o c, encoded by NP_215723 or YP_177997.
- pi c Phosphate + glycogen c Glycogen C6H10O5 => g1p c D-Glucose 1-phosphate in the cytosol. glycogen c+pi c→g1p c, encoded by NP_215844.
- g1p c D-Glucose 1-phosphate <=> g6p c D-Glucose 6-phosphate in the cytosol. g1p c⇌g6p c (EC 5.4.2.8, 5.4.2.5, 5.4.2.2), encoded by NP_217774 or NP_217825 or NP_217584 or NP_217958.
- g6p c D-Glucose 6-phosphate <=> f6p c D-Fructose 6-phosphate in the cytosol. g6p c⇌f6p c (EC 5.3.1.9), encoded by NP_215461.
- f6p c D-Fructose 6-phosphate + gln L c L-Glutamine => gam6p c D-Glucosamine 6-phosphate + glu L c L-Glutamate in the cytosol. f6p c+gln L c→gam6p c+glu L c (EC 2.6.1.16), encoded by NP_217953.
- gam1p c D-Glucosamine 1-phosphate <=> gam6p c D-Glucosamine 6-phosphate in the cytosol. gam1p c⇌gam6p c (EC 5.4.2.10), encoded by NP_217774 or NP_217825 or NP_217958.
- glu L c L-Glutamate + atp c ATP C10H12N5O13P3 + nh3 c Ammonia => pi c Phosphate + adp c ADP C10H12N5O10P2 + gln L c L-Glutamine in the cytosol. atp c+glu L c+nh3 c→adp c+gln L c+pi c, encoded by NP_216738 or NP_216736.
- prpp c 5-Phospho-alpha-D-ribose 1-diphosphate + h2o c H2O H2O + gln L c L-Glutamine => glu L c L-Glutamate + ppi c Diphosphate + pram c 5-Phospho-beta-D-ribosylamine in the cytosol. gln L c+h2o c+prpp c→glu L c+ppi c+pram c (EC 2.4.2.14), encoded by NP_215323.
- akg c 2-Oxoglutarate + phe L c L-Phenylalanine <=> phpyr c Phenylpyruvate + glu L c L-Glutamate in the cytosol. akg c+phe L c⇌glu L c+phpyr c (EC 2.6.1.57, 2.6.1.5, 2.6.1.1, 2.6.1.9), encoded by NP_218082 or YP_177823 or NP_214851 or NP_216810 or NP_214589 or NP_215373 or NP_218289 or NP_215694.
- trnagln c TRNA(Gln) + atp c ATP C10H12N5O13P3 + gln L c L-Glutamine => amp c AMP C10H12N5O7P + ppi c Diphosphate + glntrna c L-Glutaminyl-tRNA(Gln) in the cytosol. atp c+gln L c+trnagln c→amp c+glntrna c+ppi c (EC 6.1.1.18), encoded by NP_217525 and NP_217404 and NP_217527 and NP_217528 and NP_216879 and NP_217892 and NP_215779 and NP_217691.
- atp c ATP C10H12N5O13P3 + h2o c H2O H2O + gln L c L-Glutamine + glutrna gln c L-Glutamyl-tRNA(Gln) => pi c Phosphate + adp c ADP C10H12N5O10P2 + h c H+ + glu L c L-Glutamate + glntrna c L-Glutaminyl-tRNA(Gln) in the cytosol. atp c+gln L c+h2o c+glutrna gln c→adp c+glntrna c+glu L c+h c+pi c (EC 6.3.5.7), encoded by NP_217525 and NP_217404 and NP_217528 and NP_217527 and NP_216879 and NP_217892 and NP_215779.
- accoa c Acetyl-CoA + h c H+ + malACP c Malonyl-[acyl-carrier protein] => actACP c Acetoacetyl-ACP + co2 c CO2 CO2 + coa c Coenzyme A in the cytosol. accoa c+h c+malACP c→actACP c+co2 c+coa c (EC 2.3.1.180), encoded by NP_216761 or NP_216762 or NP_216898 or NP_215696 or NP_217463 or NP_215047.
- accoa c Acetyl-CoA + tdcoa c Tetradecanoyl-CoA (n-C14:0CoA) <=> 3ohdcoa c 3-Oxohexadecanoyl-CoA + coa c Coenzyme A in the cytosol. accoa c+tdcoa c⇌3ohdcoa c+coa c (EC 2.3.1.9, 2.3.1.155, 2.3.1.16), encoded by NP_217306 or NP_218073 or NP_218063 or NP_215374 or NP_215839 or NP_214757 or NP_215590.
- apoACP c Apoprotein [acyl carrier protein] + coa c Coenzyme A => h c H+ + ACP c Acyl carrier protein + pap c Adenosine 3',5'-bisphosphate in the cytosol. apoACP c+coa c→ACP c+h c+pap c (EC 2.7.8.7), encoded by NP_217039.
- h c H+ + iscssh c IscS with bound sulfur + nadph c Nicotinamide adenine dinucleotide phosphate - reduced + dhgly c Dehydroglycine + dxyl5p c 1-deoxy-D-xylulose 5-phosphate + atp c ATP C10H12N5O13P3 => amp c AMP C10H12N5O7P + iscs c IscS sulfur acceptor protein + co2 c CO2 CO2 + nadp c Nicotinamide adenine dinucleotide phosphate + ppi c Diphosphate + 4mpetz c 4-Methyl-5-(2-phosphoethyl)-thiazole + 2 h2o c H2O H2O in the cytosol. atp c+dhgly c+dxyl5p c+h c+iscssh c+nadph c→4mpetz c+amp c+co2 c+2.0h2o c+iscs c+nadp c+ppi c, no gene assigned.
- hmpscoa c (Hydroxymethylphenyl)succinyl-CoA + nad c Nicotinamide adenine dinucleotide <=> sbzcoa c O-Succinylbenzoyl-CoA + h c H+ + nadh c Nicotinamide adenine dinucleotide - reduced in the cytosol. nad c+hmpscoa c⇌h c+nadh c+sbzcoa c, encoded by NP_217373 and NP_215999 and NP_215442 and NP_218047 and NP_216060 and NP_215201 and YP_177905 and NP_215283 and NP_216230 and NP_215660 and NP_215866 and NP_216457 and NP_216444 and NP_218076 and NP_217740 and NP_218065 and NP_218066 and NP_217266 and NP_216518.
- h c H+ + pre8 c Precorrin 8 => hgbyr c Hydrogenobyrinate in the cytosol. h c+pre8 c→hgbyr c (EC 5.4.99.61), encoded by NP_216581.
- hgbyr c Hydrogenobyrinate + 2 atp c ATP C10H12N5O13P3 + 2 h2o c H2O H2O + 2 gln L c L-Glutamine => 2 pi c Phosphate + 2 adp c ADP C10H12N5O10P2 + 2 h c H+ + 2 glu L c L-Glutamate + hgbam c Hydrogenobyrinate a,c diamide in the cytosol. 2.0atp c+2.0gln L c+2.0h2o c+hgbyr c→2.0adp c+2.0glu L c+2.0h c+2.0pi c+hgbam c, encoded by NP_217364.
- nad c Nicotinamide adenine dinucleotide + 4per c 4-Phospho-D-erythronate <=> h c H+ + nadh c Nicotinamide adenine dinucleotide - reduced + ohpb c 2-Oxo-3-hydroxy-4-phosphobutanoate in the cytosol. 4per c+nad c⇌h c+nadh c+ohpb c (EC 1.1.1.290), encoded by NP_215279 or NP_215866 or NP_216457 or NP_217601 or NP_216444 or NP_216060 or NP_218047 or NP_217740 or NP_218076 or YP_177916 or NP_215761 or NP_214998.
- adp c ADP C10H12N5O10P2 + h c H+ + pep c Phosphoenolpyruvate => pyr c Pyruvate + atp c ATP C10H12N5O13P3 in the cytosol. adp c+h c+pep c→atp c+pyr c (EC 2.7.1.40), encoded by NP_216133.
- h c H+ + nadph c Nicotinamide adenine dinucleotide phosphate - reduced + t3c7mrseACP c Trans-3-cis-7-myristoleoyl-[acyl-carrier protein] => nadp c Nicotinamide adenine dinucleotide phosphate + tdeACP c Cis-tetradec-7-enoyl-[acyl-carrier protein] (n-C14:1) in the cytosol. h c+nadph c+t3c7mrseACP c→nadp c+tdeACP c (EC 1.3.1.10), encoded by NP_217373 or NP_215999 or NP_216444 or NP_218047 or NP_215201 or NP_215283 or NP_216000.
- tdec2eACP c Trans-Dec-2-enoyl-[acyl-carrier protein] + h c H+ + nadph c Nicotinamide adenine dinucleotide phosphate - reduced => nadp c Nicotinamide adenine dinucleotide phosphate + dcaACP c Decanoyl-ACP (n-C10:0ACP) in the cytosol. h c+nadph c+tdec2eACP c→dcaACP c+nadp c (EC 2.3.1.86), encoded by NP_217373 or NP_215999 or NP_216444 or NP_218047 or NP_215201 or NP_218066 or NP_215283 or NP_216000.